AGORA2 Escherichia coli NCCP15647: Glycerophospholipid metabolism (part 2 of 2)
Organism: Escherichia coli NCCP15647
208 reactions and 73 genes.

106. isotetradecanoyl-1-acylglycerol-3-phosphate O-acyltransferase (ACOAAGPATI14), EC 2.3.1.51
   1-isotetradecanoyl-sn-glycerol 3-phosphate (12-methyl-tridecanoyl, iso-C14) + fa1coa,Iso-C14:0 CoA Isotetradecanoyl-CoA → CoA + H+ + 1,2-diisotetradecanoyl-sn-glycerol 3-phosphate (12-methyl-tridecanoyl, iso-C14)  (cytosol)
   Genes: WP_000965712.1 or WA3_RS0105910
   MetaNetX MNXR28673

107. isotetradecanoyl-phosphatidate cytidylyltransferase (DASYNI14), EC 2.7.7.41
   CTP + H+ + 1,2-diisotetradecanoyl-sn-glycerol 3-phosphate (12-methyl-tridecanoyl, iso-C14) → CDP-1,2-diisotetradecanoylglycerol (12-methyl-tridecanoyl, iso-C14) + Diphosphate  (cytosol)
   Genes: WA3_RS0103115 or WP_000922446.1 or WA3_RS0110150
   MetaNetX MNXR80503

108. isotetradecanoyl-CDPdiacylglycerolsn-glycerol-3-phosphate 3-phosphatidyltransferase (PGSAI14), EC 2.7.8.5
   CDP-1,2-diisotetradecanoylglycerol (12-methyl-tridecanoyl, iso-C14) + Glycerol 3-phosphate → CMP + H+ + Phosphatidylglycerophosphate (12-methyltridecanoyl, iso-C14)  (cytosol)
   Genes: WA3_RS0103120 or WA3_RS0121005 or WP_001160187.1
   MetaNetX MNXR28718

109. isotetradecanoyl-Phosphatidylglycerophosphate phosphohydrolase (PGPPI14), EC 3.1.3.27
   H2O + Phosphatidylglycerophosphate (12-methyltridecanoyl, iso-C14) → Phosphatidylglycerol (12-methyltridecanoyl, iso-C14) + phosphate  (cytosol)
   Genes: (WA3_RS0123730 or WP_000154049.1) or (WA3_RS0122705 or WP_001256538.1)
   MetaNetX MNXR28724

110. isotetradecanoyl-CDPdiacylglycerol-serine O-phosphatidyltransferase (PSSAI14), EC 2.7.8.8
   CDP-1,2-diisotetradecanoylglycerol (12-methyl-tridecanoyl, iso-C14) + L-serine → CMP + H+ + Phosphatidylserine (12-methyl-tridecanoyl, iso-C14)  (cytosol)
   Genes: WA3_RS0101420
   MetaNetX MNXR28685

111. isotetradecanoyl-phosphatidylserine decarboxylase (PSDI14), EC 4.1.1.65
   H+ + Phosphatidylserine (12-methyl-tridecanoyl, iso-C14) → CO2 + Phosphatidylethanolamine (12-methyl-tridecanoyl, iso-C14)  (cytosol)
   Genes: WP_000934940.1 or WA3_RS0106715
   MetaNetX MNXR28691

112. isopentadecanoyl-glycerol-3-phosphate O-acyltransferase (G3PATI15), EC 2.3.1.15
   Glycerol 3-phosphate + H+ + fa3coa,Iso-C15:0 CoA Isopentadecanoyl-CoA → 1-isopentadecanoyl-sn-glycerol 3-phosphate (13-methyl-tetradecanoyl, iso-C15) + CoA  (cytosol)
   Genes: (WP_001272796.1 or WA3_RS0107890) or (WA3_RS0124750 and WA3_RS0106090)
   MetaNetX MNXR28665

113. isopentadecanoyl-1-acylglycerol-3-phosphate O-acyltransferase (ACOAAGPATI15), EC 2.3.1.51
   1-isopentadecanoyl-sn-glycerol 3-phosphate (13-methyl-tetradecanoyl, iso-C15) + fa3coa,Iso-C15:0 CoA Isopentadecanoyl-CoA → CoA + H+ + 1,2-diisopentadecanoyl-sn-glycerol 3-phosphate (13-methyl-tetradecanoyl, iso-C15)  (cytosol)
   Genes: WA3_RS0105910 or WP_000965712.1
   MetaNetX MNXR28674

114. isopentadecanoyl-phosphatidate cytidylyltransferase (DASYNI15), EC 2.7.7.41
   CTP + H+ + 1,2-diisopentadecanoyl-sn-glycerol 3-phosphate (13-methyl-tetradecanoyl, iso-C15) → CDP-1,2-diisopentadecanoylglycerol (13-methyl-tetradecanoyl, iso-C15) + Diphosphate  (cytosol)
   Genes: WA3_RS0103115 or WP_000922446.1 or WA3_RS0110150
   MetaNetX MNXR80504

115. isopentadecanoyl-CDPdiacylglycerolsn-glycerol-3-phosphate 3-phosphatidyltransferase (PGSAI15), EC 2.7.8.5
   CDP-1,2-diisopentadecanoylglycerol (13-methyl-tetradecanoyl, iso-C15) + Glycerol 3-phosphate → CMP + H+ + Phosphatidylglycerophosphate (13-methyltetradecanoyl, iso-C15)  (cytosol)
   Genes: WP_001160187.1 or WA3_RS0121005 or WA3_RS0103120
   MetaNetX MNXR28719

116. isopentadecanoyl-Phosphatidylglycerophosphate phosphohydrolase (PGPPI15), EC 3.1.3.27
   H2O + Phosphatidylglycerophosphate (13-methyltetradecanoyl, iso-C15) → Phosphatidylglycerol (13-methyltetradecanoyl, iso-C15) + phosphate  (cytosol)
   Genes: (WP_000154049.1 or WA3_RS0123730) or (WP_001256538.1 or WA3_RS0122705)
   MetaNetX MNXR28725

117. isopentadecanoyl-CDPdiacylglycerol-serine O-phosphatidyltransferase (PSSAI15), EC 2.7.8.8
   CDP-1,2-diisopentadecanoylglycerol (13-methyl-tetradecanoyl, iso-C15) + L-serine → CMP + H+ + Phosphatidylserine (13-methyl-tetradecanoyl, iso-C15)  (cytosol)
   Genes: WA3_RS0101420
   MetaNetX MNXR28686

118. isopentadecanoyl-phosphatidylserine decarboxylase (PSDI15), EC 4.1.1.65
   H+ + Phosphatidylserine (13-methyl-tetradecanoyl, iso-C15) → CO2 + Phosphatidylethanolamine (13-methyl-tetradecanoyl, iso-C15)  (cytosol)
   Genes: WA3_RS0106715 or WP_000934940.1
   MetaNetX MNXR28692

119. isohexadecanoyl-glycerol-3-phosphate O-acyltransferase (G3PATI16), EC 2.3.1.15
   Glycerol 3-phosphate + H+ + fa6coa,Iso-C16:0 CoA Isohexadecanoyl-CoA → 1-isohexadecanoyl-sn-glycerol 3-phosphate (14-methyl-pentadecanoyl, iso-C16) + CoA  (cytosol)
   Genes: (WP_001272796.1 or WA3_RS0107890) or (WA3_RS0124750 and WA3_RS0106090)
   MetaNetX MNXR28667

120. isohexadecanoyl-1-acylglycerol-3-phosphate O-acyltransferase (ACOAAGPATI16), EC 2.3.1.51
   1-isohexadecanoyl-sn-glycerol 3-phosphate (14-methyl-pentadecanoyl, iso-C16) + fa6coa,Iso-C16:0 CoA Isohexadecanoyl-CoA → CoA + H+ + 1,2-diisohexadecanoyl-sn-glycerol 3-phosphate (14-methyl-pentadecanoyl, iso-C16)  (cytosol)
   Genes: WA3_RS0105910 or WP_000965712.1
   MetaNetX MNXR28676

121. isohexadecanoyl-phosphatidate cytidylyltransferase (DASYNI16), EC 2.7.7.41
   CTP + H+ + 1,2-diisohexadecanoyl-sn-glycerol 3-phosphate (14-methyl-pentadecanoyl, iso-C16) → CDP-1,2-diisohexadecanoylglycerol (14-methyl-pentadecanoyl, iso-C16) + Diphosphate  (cytosol)
   Genes: WA3_RS0103115 or WP_000922446.1 or WA3_RS0110150
   MetaNetX MNXR80506

122. isohexadecanoyl-CDPdiacylglycerolsn-glycerol-3-phosphate 3-phosphatidyltransferase (PGSAI16), EC 2.7.8.5
   CDP-1,2-diisohexadecanoylglycerol (14-methyl-pentadecanoyl, iso-C16) + Glycerol 3-phosphate → CMP + H+ + Phosphatidylglycerophosphate (14-methylpentadecanoyl, iso-C16)  (cytosol)
   Genes: WA3_RS0103120 or WA3_RS0121005 or WP_001160187.1
   MetaNetX MNXR28721

123. isohexadecanoyl-Phosphatidylglycerophosphate phosphohydrolase (PGPPI16), EC 3.1.3.27
   H2O + Phosphatidylglycerophosphate (14-methylpentadecanoyl, iso-C16) → Phosphatidylglycerol (14-methylpentadecanoyl, iso-C16) + phosphate  (cytosol)
   Genes: (WP_000154049.1 or WA3_RS0123730) or (WP_001256538.1 or WA3_RS0122705)
   MetaNetX MNXR28727

124. isohexadecanoyl-CDPdiacylglycerol-serine O-phosphatidyltransferase (PSSAI16), EC 2.7.8.8
   CDP-1,2-diisohexadecanoylglycerol (14-methyl-pentadecanoyl, iso-C16) + L-serine → CMP + H+ + Phosphatidylserine (14-methyl-pentadecanoyl, iso-C16)  (cytosol)
   Genes: WA3_RS0101420
   MetaNetX MNXR28688

125. isohexadecanoyl-phosphatidylserine decarboxylase (PSDI16), EC 4.1.1.65
   H+ + Phosphatidylserine (14-methyl-pentadecanoyl, iso-C16) → CO2 + Phosphatidylethanolamine (14-methyl-pentadecanoyl, iso-C16)  (cytosol)
   Genes: WP_000934940.1 or WA3_RS0106715
   MetaNetX MNXR28694

126. isoheptadecanoyl-glycerol-3-phosphate O-acyltransferase (G3PATI17), EC 2.3.1.15
   Glycerol 3-phosphate + fa11coa, Iso-C17:0 CoA Isoheptadecanoyl-CoA → 1-isoheptadecanoyl-sn-glycerol 3-phosphate (15-methyl-hexadecanoyl, iso-C17) + CoA  (cytosol)
   Genes: (WA3_RS0107890 or WP_001272796.1) or (WA3_RS0106090 and WA3_RS0124750)
   MetaNetX MNXR28662

127. isoheptadecanoyl-1-acylglycerol-3-phosphate O-acyltransferase (ACOAAGPATI17), EC 2.3.1.51
   1-isoheptadecanoyl-sn-glycerol 3-phosphate (15-methyl-hexadecanoyl, iso-C17) + fa11coa, Iso-C17:0 CoA Isoheptadecanoyl-CoA → CoA + 1,2-diisoheptadecanoyl-sn-glycerol 3-phosphate (15-methyl-hexadecanoyl, iso-C17)  (cytosol)
   Genes: WA3_RS0105910 or WP_000965712.1
   MetaNetX MNXR28672

128. isoheptadecanoyl-phosphatidate cytidylyltransferase (DASYNI17), EC 2.7.7.41
   CTP + H+ + 1,2-diisoheptadecanoyl-sn-glycerol 3-phosphate (15-methyl-hexadecanoyl, iso-C17) → CDP-1,2-diisoheptadecanoylglycerol (15-methyl-hexadecanoyl, iso-C17) + Diphosphate  (cytosol)
   Genes: WA3_RS0103115 or WP_000922446.1 or WA3_RS0110150
   MetaNetX MNXR80501

129. isoheptadecanoyl-CDPdiacylglycerolsn-glycerol-3-phosphate 3-phosphatidyltransferase (PGSAI17), EC 2.7.8.5
   CDP-1,2-diisoheptadecanoylglycerol (15-methyl-hexadecanoyl, iso-C17) + Glycerol 3-phosphate → CMP + H+ + Phosphatidylglycerophosphate (15-methyl-hexadecanoyl, iso-C17)  (cytosol)
   Genes: WP_001160187.1 or WA3_RS0121005 or WA3_RS0103120
   MetaNetX MNXR28716

130. isoheptadecanoyl-Phosphatidylglycerophosphate phosphohydrolase (PGPPI17), EC 3.1.3.27
   H2O + Phosphatidylglycerophosphate (15-methyl-hexadecanoyl, iso-C17) → Phosphatidylglycerol (15-methyl-hexadecanoyl, iso-C17) + phosphate  (cytosol)
   Genes: (WA3_RS0123730 or WP_000154049.1) or (WP_001256538.1 or WA3_RS0122705)
   MetaNetX MNXR28722

131. isoheptadecanoyl-CDPdiacylglycerol-serine O-phosphatidyltransferase (PSSAI17), EC 2.7.8.8
   CDP-1,2-diisoheptadecanoylglycerol (15-methyl-hexadecanoyl, iso-C17) + L-serine → CMP + H+ + Phosphatidylserine (15-methyl-hexadecanoyl, iso-C17)  (cytosol)
   Genes: WA3_RS0101420
   MetaNetX MNXR28683

132. isoheptadecanoyl-phosphatidylserine decarboxylase (PSDI17), EC 4.1.1.65
   H+ + Phosphatidylserine (15-methyl-hexadecanoyl, iso-C17) → CO2 + Phosphatidylethanolamine (15-methyl-hexadecanoyl, iso-C17)  (cytosol)
   Genes: WP_000934940.1 or WA3_RS0106715
   MetaNetX MNXR28689

133. Glycerol-3-Phosphate Dehydrogenase (NAD) (G3PD1), EC 1.1.1.94
   Glycerol 3-phosphate + NAD+ ⇌ Dihydroxyacetone phosphate + H+ + NADH  (cytosol)
   Genes: WA3_RS0111665 or WA3_RS0111665
   MetaNetX MNXR2438

134. Alkaline Phosphatase (ALKP), EC 3.1.3.1
   Dihydroxyacetone phosphate + H2O → glycerone + phosphate  (cytosol)
   Genes: (WP_001297128.1 or WA3_RS0123560) or WP_000114278.1
   MetaNetX MNXR662

135. Acyl-CoA:glycerone-phosphate O-acyltransferase (GPOAT)
   Acyl coenzyme A + Dihydroxyacetone phosphate ⇌ 1-acylglycerone 3-phosphate(2-) + CoA + H+  (cytosol)
   Genes: WA3_RS0107710 or WP_001122789.1

136. glycerol-3-phosphate dehydrogenase (NADP) (G3PD2), EC 1.1.1.94
   Glycerol 3-phosphate + NADP+ → Dihydroxyacetone phosphate + H+ + NADPH  (cytosol)
   Genes: WA3_RS0111665 or WA3_RS0111665
   Rhea 11099; KEGG R00844; MetaNetX MNXR99877

137. glycerol-3-phosphate dehydrogenase (ubiquinone-8) (G3PD5), EC 1.1.99.5
   Glycerol 3-phosphate + Ubiquinone-8 → Dihydroxyacetone phosphate + Ubiquinol-8  (cytosol)
   Genes: WP_000448153.1
   MetaNetX MNXR69074

138. glycerol-3-phosphate dehydrogenase (menaquinone-8) (G3PD6), EC 1.1.99.5
   Glycerol 3-phosphate + Menaquinone 8 → Dihydroxyacetone phosphate + Menaquinol 8  (cytosol)
   Genes: WA3_RS0116745 or ((WA3_RS0107010 or WP_000857257.1) and (WP_001209911.1 or WA3_RS0107015))
   MetaNetX MNXR26706

139. glycerol-3-phosphate dehydrogenase (demethylmenaquinone-8) (G3PD7), EC 1.1.99.5
   2-Demethylmenaquinone 8 + Glycerol 3-phosphate → 2-Demethylmenaquinol 8 + Dihydroxyacetone phosphate  (cytosol)
   Genes: WA3_RS0116745 or ((WA3_RS0107015 or WP_001209911.1) and (WP_000857257.1 or WA3_RS0107010))
   MetaNetX MNXR69075

140. glycerol 3 phosphate dehydrogenase FAD irreversible (G3PD8i)
   FAD + Glycerol 3-phosphate → Dihydroxyacetone phosphate + FADH2  (cytosol)
   Genes: (WA3_RS0107015 or WP_001209911.1) or WA3_RS0116745 or (WP_000857257.1 or WA3_RS0107010) or WP_000448153.1

141. Phosphatidylserine syntase (n-C14:0) (PSSA140), EC 2.7.8.8
   CDP-1,2-ditetradecanoylglycerol + L-serine → CMP + H+ + phosphatidylserine (ditetradecanoyl, n-C14:0)  (cytosol)
   Genes: WA3_RS0101420
   MetaNetX MNXR69813

142. Phosphatidylserine decarboxylase (n-C14:0) (PSD140), EC 4.1.1.65
   H+ + phosphatidylserine (ditetradecanoyl, n-C14:0) → CO2 + phosphatidylethanolamine (ditetradecanoyl, n-C14:0)  (cytosol)
   Genes: WA3_RS0106715 or WP_000934940.1
   MetaNetX MNXR69802

143. N-Acyl-L-amino-acid amidohydrolase (ALAAH)
   N-Acyl-L-amino acid + H2O ⇌ R total + H+ + L-2-Amino acid  (cytosol)
   Genes: WP_001277801.1

144. 2-Lysophosphatidylcholine acylhydrolase (LPCAH)
   2 H2O + Phosphatidylcholine ⇌ R total 2 position + R total + sn-Glycero-3-phosphocholine + 2 H+  (cytosol)
   Genes: WP_029237361.1

145. L-2-Lysophosphatidylethanolamine aldehydohydrolase (LPEAAH)
   2-Acyl-sn-glycero-3-phosphoethanolamine + H2O ⇌ R total + sn-Glycero-3-phosphoethanolamine  (cytosol)
   Genes: WP_029237361.1

146. Glycerophosphodiester phosphodiesterase (Glycerophosphoethanolamine) (GPDDA2), EC 3.1.4.46
   sn-Glycero-3-phosphoethanolamine + H2O → Ethanolamine + Glycerol 3-phosphate + H+  (cytosol)
   Genes: (WP_000073609.1 or WA3_RS0116630 or WP_000779084.1) or WA3_RS0107000
   MetaNetX MNXR2803

147. Glycerophosphodiester Phosphodiesterase (Glycerophosphocholine) (GPDDA1), EC 3.1.4.2, 3.1.4.46
   sn-Glycero-3-phosphocholine + H2O → Choline + Glycerol 3-phosphate + H+  (cytosol)
   Genes: (WP_000073609.1 or WA3_RS0116630 or WP_000779084.1) or WA3_RS0107000
   Rhea 16064; KEGG R01030; MetaNetX MNXR100410

148. Choline dehydrogenase (NADP) (CHOLDH)
   Choline + NADP+ ⇌ betaine aldehyde + H+ + NADPH  (cytosol)
   Genes: WA3_RS0118635 or WA3_RS0101785 or WP_000737352.1 or WA3_RS0123315 or WA3_RS0100050 or WP_001443420.1

149. 6-carboxyhexanoate-CoA ligase (CHCOAL), EC 6.2.1.14
   ATP + CoA + Pimelate → AMP + Pimeloyl-CoA + Diphosphate  (cytosol)
   MetaNetX MNXR1141

150. diacylglycerol kinase (n-C12:0) (DAGK120), EC 2.7.1.107
   1,2-Diacyl-sn-glycerol (didodecanoyl, n-C12:0) + ATP → ADP + H+ + 1,2-didodecanoyl-sn-glycerol 3-phosphate  (cytosol)
   Genes: WA3_RS0107895 or WP_000002907.1
   MetaNetX MNXR94179

151. diacylglycerol kinase (n-C14:0) (DAGK140), EC 2.7.1.107
   1,2-Diacyl-sn-glycerol (ditetradecanoyl, n-C14:0) + ATP → ADP + H+ + 1,2-ditetradecanoyl-sn-glycerol 3-phosphate  (cytosol)
   Genes: WP_000002907.1 or WA3_RS0107895
   MetaNetX MNXR94180

152. diacylglycerol kinase (n-C14:1) (DAGK141), EC 2.7.1.107
   1,2-Diacyl-sn-glycerol (ditetradec-7-enoyl, n-C14:1) + ATP → ADP + H+ + 1,2-ditetradec-7-enoyl-sn-glycerol 3-phosphate  (cytosol)
   Genes: WP_000002907.1 or WA3_RS0107895
   MetaNetX MNXR94181

153. diacylglycerol kinase (n-C16:0) (DAGK160), EC 2.7.1.107
   1,2-Diacyl-sn-glycerol (dihexadecanoyl, n-C16:0) + ATP → ADP + H+ + 1,2-dihexadecanoyl-sn-glycerol 3-phosphate  (cytosol)
   Genes: WA3_RS0107895 or WP_000002907.1
   MetaNetX MNXR82117

154. diacylglycerol kinase (n-C16:1) (DAGK161), EC 2.7.1.107
   1,2-Diacyl-sn-glycerol (dihexadec-9-enoyl, n-C16:1) + ATP → ADP + H+ + 1,2-dihexadec-9-enoyl-sn-glycerol 3-phosphate  (cytosol)
   Genes: WA3_RS0107895 or WP_000002907.1
   MetaNetX MNXR94182

155. diacylglycerol kinase (n-C18:0) (DAGK180), EC 2.7.1.107
   1,2-Diacyl-sn-glycerol (dioctadecanoyl, n-C18:0) + ATP → ADP + H+ + 1,2-dioctadecanoyl-sn-glycerol 3-phosphate  (cytosol)
   Genes: WA3_RS0107895 or WP_000002907.1
   MetaNetX MNXR94183

156. diacylglycerol kinase (n-C18:1) (DAGK181), EC 2.7.1.107
   1,2-Diacyl-sn-glycerol (dioctadec-11-enoyl, n-C18:1) + ATP → ADP + H+ + 1,2-dioctadec-11-enoyl-sn-glycerol 3-phosphate  (cytosol)
   Genes: WA3_RS0107895 or WP_000002907.1
   MetaNetX MNXR94184

157. Ethanolamine-Phosphate Cytidylyltransferase (EPCTX), EC 2.7.7.14
   (2-Aminoethyl)phosphonate + CTP + H+ → CMP-2-aminoethylphosphonate + Diphosphate  (cytosol)
   Genes: WA3_RS0120180

158. 2-Acyl-sn-glycero-3-phosphocholine acylhydrolase (GLYCPCHOLAH)
   2-Acyl-Sn-Glycero-3-Phosphocholine + H2O → R total + sn-Glycero-3-phosphocholine + H+  (cytosol)
   Genes: WP_029237361.1

159. Phosphatidylcholine:Sterol O-Acyltransferase (HMR_0634), EC 2.3.1.43
   cholesterol + Phosphatidylcholine → lysophosphatidylcholine + cholesterol ester  (cytosol)
   Genes: WP_000118843.1 or WA3_RS0112565 or WP_000524972.1
   Rhea 21207; KEGG R02114

160. Lysophospholipase (LPASE)
   H2O + lysophosphatidylcholine → R total + sn-Glycero-3-phosphocholine + H+  (cytosol)
   Genes: WP_029237361.1
   MetaNetX MNXR101122

161. Lysolecithin 2,3-acylmutase (LPCHOL23AM)
   2-Acyl-Sn-Glycero-3-Phosphocholine ⇌ lysophosphatidylcholine  (cytosol)
   Genes: WP_000071134.1 or WA3_RS0121740

162. anteisoheptadecanoyl-Diacylglycerol kinase (IAHDGK), EC 2.7.1.107
   1,2-Dianteisoheptadecanoyl-sn-glycerol + ATP → ADP + H+ + 1,2-dianteisoheptadecanoyl-sn-glycerol 3-phosphate (14-methyl-hexadecanoyl, anteiso-C17)  (cytosol)
   Genes: WP_000002907.1 or WA3_RS0107895
   MetaNetX MNXR28711

163. anteisopentadecanoyl-Diacylglycerol kinase (IAPDGK), EC 2.7.1.107
   1,2-Dianteisopentadecanoyl-sn-glycerol + ATP → ADP + H+ + 1,2-dianteisopentadecanoyl-sn-glycerol 3-phosphate (12-methyl-tetradecanoyl, anteiso-C15)  (cytosol)
   Genes: WP_000002907.1 or WA3_RS0107895
   MetaNetX MNXR28714

164. isoheptadecanoyl-Diacylglycerol kinase (IHDGK), EC 2.7.1.107
   1,2-Diisoheptadecanoyl-sn-glycerol + ATP → ADP + H+ + 1,2-diisoheptadecanoyl-sn-glycerol 3-phosphate (15-methyl-hexadecanoyl, iso-C17)  (cytosol)
   Genes: WA3_RS0107895 or WP_000002907.1
   MetaNetX MNXR28710

165. isohexadecanoyl-Diacylglycerol kinase (IHXDGK), EC 2.7.1.107
   1,2-Diisohexadecanoyl-sn-glycerol + ATP → ADP + H+ + 1,2-diisohexadecanoyl-sn-glycerol 3-phosphate (14-methyl-pentadecanoyl, iso-C16)  (cytosol)
   Genes: WP_000002907.1 or WA3_RS0107895
   MetaNetX MNXR28715

166. isopentadecanoyl-Diacylglycerol kinase (IPDGK), EC 2.7.1.107
   1,2-Diisopentadecanoyl-sn-glycerol + ATP → ADP + H+ + 1,2-diisopentadecanoyl-sn-glycerol 3-phosphate (13-methyl-tetradecanoyl, iso-C15)  (cytosol)
   Genes: WP_000002907.1 or WA3_RS0107895
   MetaNetX MNXR28713

167. isotetradecanoyl-Diacylglycerol kinase (ITDGK), EC 2.7.1.107
   1,2-Diisotetradecanoyl-sn-glycerol + ATP → ADP + H+ + 1,2-diisotetradecanoyl-sn-glycerol 3-phosphate (12-methyl-tridecanoyl, iso-C14)  (cytosol)
   Genes: WA3_RS0107895 or WP_000002907.1
   MetaNetX MNXR28712

168. Lysophospholipase L1 (2-acylglycerophosphoethanolamine, n-C12:0) (LPLIPAL1E120), EC 3.1.1.5
   1-Acyl-sn-glycero-3-phosphoethanolamine (n-C12:0) + H2O → laurate + sn-Glycero-3-phosphoethanolamine + H+  (cytosol)
   Genes: WP_000487654.1 or WA3_RS0104760
   MetaNetX MNXR94194

169. Lysophospholipase L1 (2-acylglycerophosphoethanolamine, n-C14:0) (LPLIPAL1E140), EC 3.1.1.5
   1-Acyl-sn-glycero-3-phosphoethanolamine (n-C14:0) + H2O → sn-Glycero-3-phosphoethanolamine + H+ + tetradecanoate (n-C14:0)  (cytosol)
   Genes: WA3_RS0104760 or WP_000487654.1
   MetaNetX MNXR3277

170. Lysophospholipase L1 (2-acylglycerophosphoethanolamine, n-C14:1) (LPLIPAL1E141), EC 3.1.1.5
   1-Acyl-sn-glycero-3-phosphoethanolamine (n-C14:1) + H2O → sn-Glycero-3-phosphoethanolamine + H+ + tetradecenoate (n-C14:1)  (cytosol)
   Genes: WP_000487654.1 or WA3_RS0104760
   MetaNetX MNXR94195

171. Lysophospholipase L1 (2-acylglycerophosphoethanolamine, n-C16:0) (LPLIPAL1E160), EC 3.1.1.5
   1-Acyl-sn-glycero-3-phosphoethanolamine (n-C16:0) + H2O → sn-Glycero-3-phosphoethanolamine + H+ + Hexadecanoate (n-C16:0)  (cytosol)
   Genes: WP_000487654.1 or WA3_RS0104760
   MetaNetX MNXR3279

172. Lysophospholipase L1 (2-acylglycerophosphoethanolamine, n-C16:1) (LPLIPAL1E161), EC 3.1.1.5
   1-Acyl-sn-glycero-3-phosphoethanolamine (n-C16:1) + H2O → sn-Glycero-3-phosphoethanolamine + H+ + Hexadecenoate (n-C16:1)  (cytosol)
   Genes: WA3_RS0104760 or WP_000487654.1
   MetaNetX MNXR94196

173. Lysophospholipase L1 (2-acylglycerophosphoethanolamine, n-C18:0) (LPLIPAL1E180), EC 3.1.1.5
   1-Acyl-sn-glycero-3-phosphoethanolamine (n-C18:0) + H2O → sn-Glycero-3-phosphoethanolamine + H+ + octadecanoate (n-C18:0)  (cytosol)
   Genes: WP_000487654.1 or WA3_RS0104760
   MetaNetX MNXR80382

174. Lysophospholipase L1 (2-acylglycerophosphoethanolamine, n-C18:1) (LPLIPAL1E181), EC 3.1.1.5
   1-Acyl-sn-glycero-3-phosphoethanolamine (n-C18:1) + H2O → sn-Glycero-3-phosphoethanolamine + H+ + octadecenoate (n-C18:1)  (cytosol)
   Genes: WA3_RS0104760 or WP_000487654.1
   MetaNetX MNXR80383

175. Lysophospholipase L1 (2-acylglycerophosphoglycerol, n-C12:0) (LPLIPAL1G120), EC 3.1.1.5
   1-Acyl-sn-glycero-3-phosphoglycerol (n-C12:0) + H2O → laurate + Glycerophosphoglycerol + H+  (cytosol)
   Genes: WP_000487654.1 or WA3_RS0104760
   MetaNetX MNXR94197

176. Glycerophosphodiester phosphodiesterase (Glycerophosphoglycerol) (GPDDA4), EC 3.1.4.46
   Glycerophosphoglycerol + H2O → Glycerol 3-phosphate + Glycerol + H+  (cytosol)
   Genes: (WP_000073609.1 or WA3_RS0116630 or WP_000779084.1) or WA3_RS0107000
   MetaNetX MNXR69183

177. Lysophospholipase L1 (2-acylglycerophosphoglycerol, n-C14:0) (LPLIPAL1G140), EC 3.1.1.5
   1-Acyl-sn-glycero-3-phosphoglycerol (n-C14:0) + H2O → Glycerophosphoglycerol + H+ + tetradecanoate (n-C14:0)  (cytosol)
   Genes: WA3_RS0104760 or WP_000487654.1
   MetaNetX MNXR94198

178. Lysophospholipase L1 (2-acylglycerophosphoglycerol, n-C14:1) (LPLIPAL1G141), EC 3.1.1.5
   1-Acyl-sn-glycero-3-phosphoglycerol (n-C14:1) + H2O → Glycerophosphoglycerol + H+ + tetradecenoate (n-C14:1)  (cytosol)
   Genes: WA3_RS0104760 or WP_000487654.1
   MetaNetX MNXR94199

179. Lysophospholipase L1 (2-acylglycerophosphoglycerol, n-C16:0) (LPLIPAL1G160), EC 3.1.1.5
   1-Acyl-sn-glycero-3-phosphoglycerol (n-C16:0) + H2O → Glycerophosphoglycerol + H+ + Hexadecanoate (n-C16:0)  (cytosol)
   Genes: WA3_RS0104760 or WP_000487654.1
   MetaNetX MNXR94200

180. Lysophospholipase L1 (2-acylglycerophosphoglycerol, n-C16:1) (LPLIPAL1G161), EC 3.1.1.5
   1-Acyl-sn-glycero-3-phosphoglycerol (n-C16:1) + H2O → Glycerophosphoglycerol + H+ + Hexadecenoate (n-C16:1)  (cytosol)
   Genes: WA3_RS0104760 or WP_000487654.1
   MetaNetX MNXR94201

181. Lysophospholipase L1 (2-acylglycerophosphoglycerol, n-C18:0) (LPLIPAL1G180), EC 3.1.1.5
   1-Acyl-sn-glycero-3-phosphoglycerol (n-C18:0) + H2O → Glycerophosphoglycerol + H+ + octadecanoate (n-C18:0)  (cytosol)
   Genes: WA3_RS0104760 or WP_000487654.1
   MetaNetX MNXR94202

182. Lysophospholipase L1 (2-acylglycerophosphoglycerol, n-C18:1) (LPLIPAL1G181), EC 3.1.1.5
   1-Acyl-sn-glycero-3-phosphoglycerol (n-C18:1) + H2O → Glycerophosphoglycerol + H+ + octadecenoate (n-C18:1)  (cytosol)
   Genes: WP_000487654.1 or WA3_RS0104760
   MetaNetX MNXR69346

183. Lysophospholipase L2 (2-acylglycerophosphotidate, n-C12:0) (LPLIPAL2A120), EC 3.1.1.5
   2-dodecanoyl-sn-glycerol 3-phosphate + H2O → laurate + Glycerol 3-phosphate + 2 H+  (cytosol)
   Genes: WA3_RS0104760 or WP_000487654.1
   MetaNetX MNXR69347

184. Lysophospholipase L2 (2-acylglycerophosphotidate, n-C14:0) (LPLIPAL2A140), EC 3.1.1.5
   2-tetradecanoyl-sn-glycerol 3-phosphate + H2O → Glycerol 3-phosphate + 2 H+ + tetradecanoate (n-C14:0)  (cytosol)
   Genes: WA3_RS0104760 or WP_000487654.1
   MetaNetX MNXR69348

185. Lysophospholipase L2 (2-acylglycerophosphotidate, n-C14:1) (LPLIPAL2A141), EC 3.1.1.5
   2-tetradec-7-enoyl-sn-glycerol 3-phosphate + H2O → Glycerol 3-phosphate + 2 H+ + tetradecenoate (n-C14:1)  (cytosol)
   Genes: WA3_RS0104760 or WP_000487654.1
   MetaNetX MNXR69349

186. Lysophospholipase L2 (2-acylglycerophosphotidate, n-C16:0) (LPLIPAL2A160), EC 3.1.1.5
   2-hexadecanoyl-sn-glycerol 3-phosphate + H2O → Glycerol 3-phosphate + 2 H+ + Hexadecanoate (n-C16:0)  (cytosol)
   Genes: WA3_RS0104760 or WP_000487654.1
   MetaNetX MNXR83224

187. Lysophospholipase L2 (2-acylglycerophosphotidate, n-C16:1) (LPLIPAL2A161), EC 3.1.1.5
   2-hexadec-9-enoyl-sn-glycerol 3-phosphate + H2O → Glycerol 3-phosphate + 2 H+ + Hexadecenoate (n-C16:1)  (cytosol)
   Genes: WA3_RS0104760 or WP_000487654.1
   MetaNetX MNXR80385

188. Lysophospholipase L2 (2-acylglycerophosphotidate, n-C18:0) (LPLIPAL2A180), EC 3.1.1.5
   2-octadecanoyl-sn-glycerol 3-phosphate + H2O → Glycerol 3-phosphate + 2 H+ + octadecanoate (n-C18:0)  (cytosol)
   Genes: WA3_RS0104760 or WP_000487654.1
   MetaNetX MNXR83225

189. Lysophospholipase L2 (2-acylglycerophosphotidate, n-C18:1) (LPLIPAL2A181), EC 3.1.1.5
   2-octadec-11-enoyl-sn-glycerol 3-phosphate + H2O → Glycerol 3-phosphate + 2 H+ + octadecenoate (n-C18:1)  (cytosol)
   Genes: WP_000487654.1 or WA3_RS0104760
   MetaNetX MNXR69352

190. Lysophospholipase L2 (2-acylglycerophosphoethanolamine, n-C12:0) (LPLIPAL2E120), EC 3.1.1.5
   2-Acyl-sn-glycero-3-phosphoethanolamine (n-C12:0) + H2O → laurate + sn-Glycero-3-phosphoethanolamine + H+  (cytosol)
   Genes: WP_000487654.1 or WA3_RS0104760
   MetaNetX MNXR94217

191. Lysophospholipase L2 (2-acylglycerophosphoethanolamine, n-C14:0) (LPLIPAL2E140), EC 3.1.1.5
   2-Acyl-sn-glycero-3-phosphoethanolamine (n-C14:0) + H2O → sn-Glycero-3-phosphoethanolamine + H+ + tetradecanoate (n-C14:0)  (cytosol)
   Genes: WP_000487654.1 or WA3_RS0104760
   MetaNetX MNXR3312

192. Lysophospholipase L2 (2-acylglycerophosphoethanolamine, n-C14:1) (LPLIPAL2E141), EC 3.1.1.5
   2-Acyl-sn-glycero-3-phosphoethanolamine (n-C14:1) + H2O → sn-Glycero-3-phosphoethanolamine + H+ + tetradecenoate (n-C14:1)  (cytosol)
   Genes: WP_000487654.1 or WA3_RS0104760
   MetaNetX MNXR94218

193. Lysophospholipase L2 (2-acylglycerophosphoethanolamine, n-C16:0) (LPLIPAL2E160), EC 3.1.1.5
   2-Acyl-sn-glycero-3-phosphoethanolamine (n-C16:0) + H2O → sn-Glycero-3-phosphoethanolamine + H+ + Hexadecanoate (n-C16:0)  (cytosol)
   Genes: WP_000487654.1 or WA3_RS0104760
   MetaNetX MNXR69370

194. Lysophospholipase L2 (2-acylglycerophosphoethanolamine, n-C16:1) (LPLIPAL2E161), EC 3.1.1.5
   2-Acyl-sn-glycero-3-phosphoethanolamine (n-C16:1) + H2O → sn-Glycero-3-phosphoethanolamine + H+ + Hexadecenoate (n-C16:1)  (cytosol)
   Genes: WP_000487654.1 or WA3_RS0104760
   MetaNetX MNXR94219

195. Lysophospholipase L2 (2-acylglycerophosphoethanolamine, n-C18:0) (LPLIPAL2E180), EC 3.1.1.5
   2-Acyl-sn-glycero-3-phosphoethanolamine (n-C18:0) + H2O → sn-Glycero-3-phosphoethanolamine + H+ + octadecanoate (n-C18:0)  (cytosol)
   Genes: WA3_RS0104760 or WP_000487654.1
   MetaNetX MNXR69371

196. Lysophospholipase L2 (2-acylglycerophosphoethanolamine, n-C18:1) (LPLIPAL2E181), EC 3.1.1.5
   2-Acyl-sn-glycero-3-phosphoethanolamine (n-C18:1) + H2O → sn-Glycero-3-phosphoethanolamine + H+ + octadecenoate (n-C18:1)  (cytosol)
   Genes: WA3_RS0104760 or WP_000487654.1
   MetaNetX MNXR94220

197. Lysophospholipase L2 (2-acylglycerophosphoglycerol, n-C12:0) (LPLIPAL2G120), EC 3.1.1.5
   2-Acyl-sn-glycero-3-phosphoglycerol (n-C12:0) + H2O → laurate + Glycerophosphoglycerol + H+  (cytosol)
   Genes: WP_000487654.1 or WA3_RS0104760
   MetaNetX MNXR94221

198. Lysophospholipase L2 (2-acylglycerophosphoglycerol, n-C14:0) (LPLIPAL2G140), EC 3.1.1.5
   2-Acyl-sn-glycero-3-phosphoglycerol (n-C14:0) + H2O → Glycerophosphoglycerol + H+ + tetradecanoate (n-C14:0)  (cytosol)
   Genes: WA3_RS0104760 or WP_000487654.1
   MetaNetX MNXR94222

199. Lysophospholipase L2 (2-acylglycerophosphoglycerol, n-C14:1) (LPLIPAL2G141), EC 3.1.1.5
   2-Acyl-sn-glycero-3-phosphoglycerol (n-C14:1) + H2O → Glycerophosphoglycerol + H+ + tetradecenoate (n-C14:1)  (cytosol)
   Genes: WP_000487654.1 or WA3_RS0104760
   MetaNetX MNXR94223

200. Lysophospholipase L2 (2-acylglycerophosphoglycerol, n-C16:0) (LPLIPAL2G160), EC 3.1.1.5
   2-Acyl-sn-glycero-3-phosphoglycerol (n-C16:0) + H2O → Glycerophosphoglycerol + H+ + Hexadecanoate (n-C16:0)  (cytosol)
   Genes: WA3_RS0104760 or WP_000487654.1
   MetaNetX MNXR94224

201. Lysophospholipase L2 (2-acylglycerophosphoglycerol, n-C16:1) (LPLIPAL2G161), EC 3.1.1.5
   2-Acyl-sn-glycero-3-phosphoglycerol (n-C16:1) + H2O → Glycerophosphoglycerol + H+ + Hexadecenoate (n-C16:1)  (cytosol)
   Genes: WA3_RS0104760 or WP_000487654.1
   MetaNetX MNXR94225

202. Lysophospholipase L2 (2-acylglycerophosphoglycerol, n-C18:0) (LPLIPAL2G180), EC 3.1.1.5
   2-Acyl-sn-glycero-3-phosphoglycerol (n-C18:0) + H2O → Glycerophosphoglycerol + H+ + octadecanoate (n-C18:0)  (cytosol)
   Genes: WA3_RS0104760 or WP_000487654.1
   MetaNetX MNXR94226

203. Lysophospholipase L2 (2-acylglycerophosphoglycerol, n-C18:1) (LPLIPAL2G181), EC 3.1.1.5
   2-Acyl-sn-glycero-3-phosphoglycerol (n-C18:1) + H2O → Glycerophosphoglycerol + H+ + octadecenoate (n-C18:1)  (cytosol)
   Genes: WP_000487654.1 or WA3_RS0104760
   MetaNetX MNXR94227

204. Serine-phosphoethanolamine ethanolaminephosphohydrolase (SERPEAPH)
   H2O + Serine phosphoethanolamine ⇌ O-phosphonatoethanaminium(1-) + H+ + L-serine  (cytosol)
   Genes: WA3_RS0105965

205. Phosphoethanolamine Cytidyltransferase (PETHCT), EC 2.7.7.14
   CTP + O-phosphonatoethanaminium(1-) + H+ → CDP-ethanolamine(1-) + Diphosphate  (cytosol)
   Genes: WA3_RS0120180
   Rhea 24595; KEGG R02038; MetaNetX MNXR102498

206. Alkyl Acylglycerol Phosphoethanolamine Transferase (AGLPET)
   1-alkyl 2-acylglycerol + CDP-ethanolamine(1-) + H+ → 1-alkyl 2-acylglycerol 3-phosphoethanolamine + CMP + H2O  (cytosol)
   Genes: WP_000964131.1 or WA3_RS0102320

207. S-Adenosyl-L-Methionine:Ethanolamine-Phosphate N-Methyltransferase (r0480), EC 2.1.1.103
   S-Adenosyl-L-methionine + O-phosphonatoethanaminium(1-) ⇌ N-methylethanolaminium phosphate(1-) + S-Adenosyl-L-homocysteine + H+  (cytosol)
   Genes: WP_000139036.1
   KEGG R02037; MetaNetX MNXR105345

208. CTP:N-methylethanolamine-phosphate cytidylyltransferase (MEAPCT)
   N-methylethanolaminium phosphate(1-) + CTP + H+ ⇌ CDP-N-methylethanolamine + Diphosphate  (cytosol)
   Genes: WA3_RS0111105 or WP_000246138.1